pcyn (Chenmengpin/computational-biology): genome-scale metabolic model of an organism or community that the file does not name
File pcyn.mat in the GitHub repository Chenmengpin/computational-biology.

The model has 1074 reactions, 907 metabolites and 455 genes. Metabolites by compartment: cytosol 529, chloroplast 109, extracellular space 107, mitochondrion 82, Golgi apparatus 45, endoplasmic reticulum 26, lysosome 9.

Subsystems (reactions, genes):
- Transport: 226, 62
- Exchange: 134, 1
- Fatty Acid  Biosynthesis: 37, 15
- Redox Metabolism: 27, 21
- Folate Biosynthesis: 22, 14
- Inositol Metabolism: 22, 12
- Phospholipid Biosynthesis;Phosphatidylethanolamine and phosphatidylserine metabolism: 21, 8
- Glycolysis: 20, 19
- Porphyrin Metabolism: 19, 25
- Sphingolipid Metabolism;Sphingomyelin and ceramide metabolism: 18, 2
- Purine and Pyrimidine Biosynthesis;Purine metabolism: 17, 16
- Phospholipid Metabolism;Phosphatidylcholine metabolism;Phosphatidylethanolamine and phosphatidylserine metabolism;Utilization of phospholipids: 16, 4
- Glycosylphosphatidylinositol (GPI)-anchor biosynthesis: 14, 8
- Phospholipid Biosynthesis;Phosphatidylethanolamine and phosphatidylserine metabolism;Phosphatidylcholine metabolism: 13, 1
- Terpenoid backbone biosynthesis: 13, 4
- Demand: 13, 0
- TCA Cycle: 12, 18
- Phospholipid Biosynthesis;Fatty acids elongation;Fatty acid synthesis;Phosphatidylethanolamine and phosphatidylserine metabolism;Sphingomyelin and ceramide metabolism;Utilization of phospholipids: 12, 6
- Purine and Pyrimidine Biosynthesis;Pyrimidine metabolism;Redox Metabolism: 12, 6
- Purine and Pyrimidine Biosynthesis;Pyrimidine metabolism: 11, 7
- Ubiquinone Biosynthesis: 11, 8
- Phospholipid Biosynthesis;Phosphatidylethanolamine and phosphatidylserine metabolism;Utilization of phospholipids: 11, 2
- Miscellaneous: 10, 5
- Amino Acid Metabolism;Phenylalanine and Tyrosine metabolism;Pyridoxal phosphate (Vitamin B6) metabolism;Glutamate metabolism;Pyruvate metabolism;Asparagine and Aspartate metabolism: 10, 1
- Phospholipid Biosynthesis;Fatty acid synthesis in the apicoplast;Phosphatidylethanolamine and phosphatidylserine metabolism;Utilization of phospholipids: 9, 1
- Menaquinone Biosynthesis: 9, 0
- Phospholipid Biosynthesis;Dolichol metabolism;Utilization of phospholipids: 9, 2
- Isoprenoid Biosynthesis: 8, 7
- Phospholipid Metabolism;Utilization of phospholipids: 8, 5
- Sphingomyelin and ceramide metabolism: 7, 4
- Purine and Pyrimidine Biosynthesis;Methionine and Polyamine metabolism;Purine metabolism: 7, 2
- Pentose Phosphate Pathway: 7, 6
- Polyphosphate Metabolism: 7, 4
- Nicotinate and Nicotinamide metabolism: 7, 6
- Purine and Pyrimidine Biosynthesis;Dolichol metabolism;Purine metabolism;Pyrimidine metabolism: 7, 2
- Pyridoxine Metabolism;Pyridoxal phosphate (Vitamin B6) metabolism: 7, 5
- Pantothenate and CoA Biosynthesis: 6, 7
- Oxidative Phosphorylation;Mitochondrial electron flow: 6, 11
- Chorismate Biosynthesis: 6, 1
- Phospholipid Metabolism;Inositol metabolism;Utilization of phospholipids;Phosphatidylethanolamine and phosphatidylserine metabolism: 6, 1
- Phospholipid Metabolism;Inositol metabolism;Phosphatidylcholine metabolism;Phosphatidylethanolamine and phosphatidylserine metabolism;Utilization of phospholipids: 6, 1
- Glycerolipid metabolism;Phosphatidylcholine metabolism;Phosphatidylethanolamine and phosphatidylserine metabolism;Utilization of phospholipids: 6, 3
- Amino Acid Metabolism;Arginine and proline metabolism: 5, 2
- Fructose and Mannose Metabolism: 5, 5
- Phospholipid Biosynthesis;Fatty acid synthesis;Phosphatidylethanolamine and phosphatidylserine metabolism: 5, 2
- Inositol metabolism: 5, 6
- Phospholipid Biosynthesis: 5, 3
- Riboflavin Metabolism: 4, 5
- Purine metabolism: 4, 2
- Triacylglycerol Synthesis;Phosphatidylethanolamine and phosphatidylserine metabolism;Utilization of phospholipids: 4, 1
- Redox Metabolism;Glyoxalase metabolism: 4, 4
- Thiamine Biosynthesis: 4, 6
- Aminosugar Metabolism;Glycolysis;Mannose and Fructose metabolism: 4, 1
- Purine and Pyrimidine Biosynthesis;Pyridoxal phosphate (Vitamin B6) metabolism;Thiamine metabolism: 4, 1
- Amino Acid Metabolism;Leucine, Isoleucine and Valine metabolism;Thiamine metabolism: 4, 4
- Sphingomyelin and ceramide metabolism;Dolichol metabolism: 4, 1
- Pyridoxal phosphate (Vitamin B6) metabolism: 4, 2
- Aminosugar Metabolism: 3, 3
- Amino Acid Metabolism;Methionine and Polyamine metabolism: 3, 3
- Glycolysis;Glyoxalase metabolism;Pyridoxal phosphate (Vitamin B6) metabolism: 3, 1
- Chorismate Biosynthesis;Shikimate biosynthesis: 3, 2
- Leucine, Isoleucine and Valine metabolism;Fatty acids elongation: 3, 2
- Alternate Carbon;Glycolysis: 3, 2
- Amino Acid Metabolism;Nitrogen metabolism;Glutamate metabolism: 3, 3
- Porphyrin Metabolism;Biogenesis of cytochrome oxidase: 3, 2
- Amino Acid Metabolism;Folate biosynthesis;Pyridoxal phosphate (Vitamin B6) metabolism;Shikimate biosynthesis: 3, 1
- Inorganic Ion Transport and Metabolism;Terpenoid metabolism;Purine metabolism: 3, 3
- Selenoamino acid metabolism: 3, 1
- Aminosugars metabolism;N-glycan synthesis: 3, 3
- Sphingolipid Metabolism: 3, 0
- Lysine degradation: 3, 0
- Utilization of Phospholipids: 3, 1
- Pyruvate metabolism: 2, 2
- Chorismate Biosynthesis;Folate biosynthesis;Pyridoxal phosphate (Vitamin B6) metabolism;Shikimate biosynthesis: 2, 2
- Purine and Pyrimidine Biosynthesis: 2, 1
- Polyphosphate Metabolism;Catabolism of polyphosphates: 2, 2
- Phospholipid Biosynthesis;Phosphatidylcholine metabolism: 2, 2
- Purine and Pyrimidine Biosynthesis;Pyrimidine metabolism;Mitochondrial electron flow: 2, 1
- Methionine and Polyamine metabolism: 2, 4
- Glycosylphosphatidylinositol (GPI)-anchor biosynthesis;Dolichol metabolism;Sphingomyelin and ceramide metabolism: 2, 1
- Dolichol metabolism: 2, 0
- Phospholipid Biosynthesis;Dolichol metabolism: 2, 1
- Phenylalanine and Tyrosine metabolism;Pyridoxal phosphate (Vitamin B6) metabolism;Glutamate metabolism;Pyruvate metabolism;Asparagine and Aspartate metabolism: 2, 1
- Amino Acid Metabolism: 2, 1
- Amino Acid Metabolism;Nitrogen metabolism;Mitochondrial electron flow;TCA cycle: 2, 2
- Amino Acid Metabolism;Biosynthesis of Fe-S proteins;Glutamate metabolism: 2, 1
- Pyridoxine Metabolism;Pyridoxal phosphate (Vitamin B6) metabolism;Thiamine metabolism: 2, 2
- Lipoprotein;Lipoic acid metabolism;Redox Metabolism: 2, 2
- Purine metabolism;Catabolism of polyphosphates: 2, 2
- Carbohydrate Metabolism;Pyruvate metabolism: 2, 2
- Phospholipid Biosynthesis;Phosphatidylethanolamine and phosphatidylserine metabolism;Pyridoxal phosphate (Vitamin B6) metabolism: 2, 1
- Phospholipid Biosynthesis;Fatty acid synthesis;Phosphatidylethanolamine and phosphatidylserine metabolism;Utilization of phospholipids: 2, 1
- Polyamine Metabolism;Methionine and Polyamine metabolism: 2, 1
- Thiamine Biosynthesis;Pyridoxal phosphate (Vitamin B6) metabolism: 2, 1
- Pentose Phosphate Pathway;Thiamine metabolism: 2, 1
- Aminosugars metabolism: 2, 2
- Methionine and Polyamine metabolism;Purine metabolism: 2, 1
- Phospholipid Metabolism;Phosphatidylethanolamine and phosphatidylserine metabolism: 2, 3
- Fatty acids elongation;Fatty acid synthesis;Sphingomyelin and ceramide metabolism: 2, 2
- Biosynthesis of Fe-S proteins;Isoprenoids metabolism: 2, 1
- Leucine, Isoleucine and Valine metabolism: 1, 1
- Phenylalanine and Tyrosine metabolism;Pyridoxal phosphate (Vitamin B6) metabolism;Glutamate metabolism;Pyruvate metabolism;Asparagine and Aspartate metabolism;: 1, 1
- Pyridoxal phosphate (Vitamin B6) metabolism;Thiamine metabolism: 1, 1
- Pyruvate Metabolism: 1, 1
- Purine and Pyrimidine Biosynthesis;Purine metabolism;Methionine and Polyamine metabolism: 1, 1
- Purine and Pyrimidine Biosynthesis;Purine metabolism;Pyrimidine metabolism: 1, 1
- Polyamine Metabolism;Methionine and Polyamine metabolism;Pyridoxal phosphate (Vitamin B6) metabolism: 1, 1
- Purine and Pyrimidine Biosynthesis;Purine metabolism;Asparagine and Aspartate metabolism: 1, 1
- Porphyrin Metabolism;Glycine and Serine metabolism;Pyridoxal phosphate (Vitamin B6) metabolism: 1, 1
- Amino Acid Metabolism;Asparagine and Aspartate metabolism: 1, 1
- Purine and Pyrimidine Biosynthesis;Methionine and Polyamine metabolism;Pyrimidine metabolism;Asparagine and Aspartate metabolism: 1, 1
- Oxidative Phosphorylation;ATP synthase complex: 1, 9
- Amino Acid Metabolism;Nitrogen metabolism;Pyrimidine metabolism;Glutamate metabolism: 1, 1
- Oxidative Phosphorylation;Biogenesis of cytochrome oxidase;Mitochondrial disulfide relay system;Mitochondrial electron flow: 1, 8
- Oxidative Phosphorylation: 1, 6
- Phospholipid Biosynthesis;Utilization of phospholipids;Fatty acids elongation;Fatty acid synthesis: 1, 3
- Folate Biosynthesis;Pyrimidine metabolism: 1, 1
- Pentose Phosphate Cycle: 1, 1
- Fructose and Mannose Metabolism;Pyridoxal phosphate (Vitamin B6) metabolism;Thiamine metabolism: 1, 2
- Glycolysis;Fatty acid synthesis;Utilization of phospholipids: 1, 2
- Glycolysis;Fatty acid synthesis;Utilization of phospholipids;Mitochondrial electron flow: 1, 2
- Glycolysis;Mitochondrial electron flow: 1, 1
- Sphingolipid Metabolism;Aminosugars metabolism: 1, 2
- Aminosugar Metabolism;Glutamate metabolism: 1, 1
- Glutathione Metabolism;Redox Metabolism;Glutamate metabolism: 1, 1
- Glutathione Metabolism;Redox Metabolism: 1, 1
- Purine metabolism;Porphyrin metabolism: 1, 2
- Fatty acid synthesis;Pyrimidine metabolism;Pyruvate metabolism: 1, 0
- Hemoglobin digestion: 1, 1
- Lipoprotein;Biosynthesis of Fe-S proteins;Lipoic acid metabolism: 1, 1
- Lipoprotein;Lipoic acid metabolism: 1, 1
- Amino Acid Metabolism;Lysine metabolism;Pyridoxal phosphate (Vitamin B6) metabolism: 1, 2
- Cysteine and methionine metabolism: 1, 1
- Fatty acid synthesis;Utilization of phospholipids: 1, 1
- Nitrogen metabolism: 1, 2
- Amino Acid Metabolism;Methionine and Polyamine metabolism;Pyridoxal phosphate (Vitamin B6) metabolism: 1, 1
- Amino Acid Metabolism;Pyridoxal phosphate (Vitamin B6) metabolism;Arginine and proline metabolism; TCA cycle: 1, 1
- Phospholipid Biosynthesis;Methionine and Polyamine metabolism;Phosphatidylcholine metabolism: 1, 1
- Inorganic Ion Transport and Metabolism;Catabolism of polyphosphates: 1, 1
- Pentose Phosphate Pathway;Glycolysis: 1, 1
- Sphingolipid Metabolism;Sphingomyelin and ceramide metabolism;Pyridoxal phosphate (Vitamin B6) metabolism: 1, 1
- Thiamine Biosynthesis;Pyrimidine metabolism: 1, 1
- Mitochondrial electron flow;Pyruvate Metabolism;TCA: 1, 3
- Dolichol metabolism;Purine metabolism;Pyrimidine metabolism: 1, 2
- Porphyrin metabolism: 1, 1
- Glycolysis;Pyruvate metabolism: 1, 0
- aminosugar metabolism: 1, 1
- Pyrimidine metabolism: 1, 2
- N-glycan synthesis;Aminosugars metabolism: 1, 1
- Lysine metabolism: 1, 1
- Thiamine Biosynthesis;Pyridoxal phosphate (Vitamin B6) metabolism;Biosynthesis of Fe-S proteins: 1, 4
- Biotin metabolism;Fatty acid synthesis: 1, 2
- Thiamine Metabolism: 1, 2
- Propionate metabolism;Pyruvate metabolism;Polyphosphate Metabolism: 1, 1
- Protein synthesis: 1, 0
- Phospholipid Biosynthesis;Phosphatidylcholine metabolism;Phosphatidylethanolamine and phosphatidylserine metabolism;Utilization of phospholipids: 1, 3
- pterin metabolism: 1, 0
- Arginine and proline metabolism: 1, 0
- Reactions with no subsystem: 1, 0

Biomass reaction biomass: 0.00463 N-(hexadecanoyl)-sphing-4-enine-1-phosphocholine [Golgi apparatus] + 1.4e-05 Triacylglycerol(18:0/18:1(9Z)/16:0)or1-palmitoyl-2-stearoyl-3-oleoyl-glycerol [cytosol] + 0.010863 phosphatidylcholine(plasmodium,C16:0,C18:0) [cytosol] + 0.010863 phosphatidylcholine(plasmodium,C16:0,C20:4) [cytosol] + 0.006549 phosphatidylethanolamine(plasmodium,C20:4,C20:4) [cytosol] + 0.0032 N-(octadecanoyl)-sphing-4-enine-1-phosphocholine [Golgi apparatus] + 0.003171 N-(tetracosanoyl)-sphing-4-enine-1-phosphocholine [Golgi apparatus] + 4e-05 1-hexadecanoyl-2,3-dioctadecanoyl-sn-glycerol [cytosol] + 1.4e-05 1,2-dioctadecanoyl-3-(9Z-octadecenoyl)-sn-glycerol [cytosol] + 3.2e-05 1-(9Z-octadecenoyl)-2,3-di-(9Z,12Z-octadecadienoyl)-sn-glycerol [cytosol] + 0.0001 pentaglutamylfolate(THF) [cytosol] + 0.209 L-Alanine [cytosol] + 0.194 L-Arginine [cytosol] + 0.287 L-Asparagine [cytosol] + 0.217 L-Aspartate [cytosol] + 32.369 ATP [cytosol] + 0.0001 CoenzymeA [cytosol] + 0.071 CTP [cytosol] + 0.073 L-Cysteine [cytosol] + 0.015 dATP [cytosol] + 0.011 dCTP [cytosol] + 0.011 dGTP [cytosol] + 0.015 dTTP [cytosol] + 0.0001 Flavinadeninedinucleotideoxidized [cytosol] + 0.0001 GDP-L-fucose [cytosol] + 0.0001 GDP-D-mannose [cytosol] + 0.13 L-Glutamine [cytosol] + 0.306 L-Glutamate [cytosol] + 0.262 Glycine [cytosol] + 0.0001 Reducedglutathione [cytosol] + 0.085 GTP [cytosol] + 32.369 H2O [cytosol] + 0.108 L-Histidine [cytosol] + 0.222 L-Isoleucine [cytosol] + 0.326 L-Leucine [cytosol] + 0.358 L-Lysine [cytosol] + 0.08 L-Methionine [cytosol] + 0.0001 Nicotinamideadeninedinucleotide [cytosol] + 0.0001 Nicotinamideadeninedinucleotidephosphate [cytosol] + 0.000572 phosphatidylinositol(plasmodium,C16:0,C16:0) [cytosol] + 0.000572 phosphatidylinositol(plasmodium,C16:0,C18:0) [cytosol] + 0.000572 phosphatidylinositol(plasmodium,C16:0,C18:1) [cytosol] + 0.000772 phosphatidylinositol(plasmodium,C18:0,C18:0) [cytosol] + 0.000772 phosphatidylinositol(plasmodium,C18:0,C18:1) [cytosol] + 0.001741 phosphatidylinositol(plasmodium,C18:1,C18:1) [cytosol] + 0.010863 phosphatidylcholine(plasmodium,C16:0,C16:0) [cytosol] + 0.010863 phosphatidylcholine(plasmodium,C16:0,C18:1) [cytosol] + 0.010863 phosphatidylcholine(plasmodium,C16:0,C18:2) [cytosol] + 0.017954 phosphatidylcholine(plasmodium,C18:1,C18:1) [cytosol] + 0.017954 phosphatidylcholine(plasmodium,C18:1,C18:2) [cytosol] + 0.015775 phosphatidylcholine(plasmodium,C18:2,C18:2) [cytosol] + 0.006724 phosphatidylethanolamine(plasmodium,C16:0,C16:0) [cytosol] + 0.006724 phosphatidylethanolamine(plasmodium,C16:0,C18:1) [cytosol] + 0.006724 phosphatidylethanolamine(plasmodium,C16:0,C18:2) [cytosol] + 0.007206 phosphatidylethanolamine(plasmodium,C18:1,C18:1) [cytosol] + 0.007206 phosphatidylethanolamine(plasmodium,C18:1,C18:2) [cytosol] + 0.008869 phosphatidylethanolamine(plasmodium,C18:2,C18:2) [cytosol] + 0.169 L-Phenylalanine [cytosol] + 0.0001 Protoheme [cytosol] + 0.143 L-Proline [cytosol] + 0.001543 phosphatidylserine(plasmodium,C18:0,C18:1) [cytosol] + 0.001543 phosphatidylserine(plasmodium,C18:0,C20:4) [cytosol] + 0.001231 phosphatidylserine(plasmodium,C18:1,C18:1) [cytosol] + 0.001231 phosphatidylserine(plasmodium,C18:1,C20:4) [cytosol] + 0.001451 phosphatidylserine(plasmodium,C20:4,C20:4) [cytosol] + 0.044 Putrescine [cytosol] + 0.0001 Pyridoxal5-phosphate [cytosol] + 0.32 L-Serine [cytosol] + 0.027 Spermidine [cytosol] + 0.0001 Thiaminediphosphate [cytosol] + 0.171 L-Threonine [cytosol] + 0.025 L-Tryptophan [cytosol] + 0.159 L-Tyrosine [cytosol] + 0.072 UTP [cytosol] + 0.208 L-Valine [cytosol] + 0.01 cardiolipin(plasmodium) [mitochondrion] + 0.0001 lipoate(proteinbound) [mitochondrion] + 0.0001 Ubiquinol-8 [mitochondrion] + 0.133 mannosyl,phosphoethanolaminyl,trimannosyl-glucosaminyl-acylphosphatidylinositol(plasmodium,C18:0,C18:1,C16:0) [endoplasmic reticulum] => 32.369 ADP [cytosol] + 32.369 H+ [cytosol] + 32.369 Phosphate [cytosol]